Organism: Bos taurus
Category: Metabolic
Propagated by homology from PW019701

Summary
A triglyceride (TG, triacylglycerol, TAG, or triacylglyceride) is an ester derived from glycerol and three fatty acids. Triglycerides are the main constituents of body fat in humans and other animals, as well as vegetable fat. They are also present in the blood to enable the bidirectional transference of adipose fat and blood glucose from the liver, and are a major component of human skin oils (Wikipedia). De novo biosynthesis of triglycerides is also known as the phosphatidic acid pathway, and it is mainly associated with the liver and adipose tissue. All membrane-localized enzymes are coloured dark green in the image. First, dihydroxyacetone phosphate (or glycerone phosphate) from glycolysis is used by the cytosolic enzyme glycerol-3-phosphate dehydrogenase [NAD(+)] to synthesize sn-glycerol 3-phosphate. Second, the mitochondrial outer membrane enzyme glycerol-3-phosphate acyltransferase esterifies an acyl-group to the sn-1 position of sn-glycerol 3-phosphate to form 1-acyl-sn-glycerol 3-phosphate (lysophosphatidic acid or LPA). The next three steps are localized to the endoplasmic reticulum membrane. The enzyme 1-acyl-sn-glycerol-3-phosphate acyltransferase converts LPA into phosphatidic acid (1,2-diacyl-sn-glycerol 3-phosphate) by esterifying an acyl-group to the sn-2 position of the glycerol backbone. Next, magnesium-dependent phosphatidate phosphatase catalyzes the conversion of phosphatidic acid into diacylglycerol. Last, the enzyme diacylglycerol O-acyltransferase synthesizes triacylglycerol from diacylglycerol and a fatty acyl-CoA.

Reactions and transport
1. NADH + Dihydroxyacetone phosphate + Hydrogen Ion => NAD + Glycerol 3-phosphate; catalyst: Glycerol-3-phosphate dehydrogenase [NAD(+)], cytoplasmic (GPD1)
2. Stearoyl-CoA + Glycerol 3-phosphate => Coenzyme A + LPA(18:0/0:0); catalyst: Dihydroxyacetone phosphate acyltransferase (GNPAT)
3. Transport: LPA(18:0/0:0) [Mitochondrial Outer Membrane] => LPA(18:0/0:0) [Endoplasmic Reticulum Membrane]
4. Clupanodonoyl-CoA + LPA(18:0/0:0) => Coenzyme A + PA(18:0/22:5(7Z,10Z,13Z,16Z,19Z)); catalyst: 1-acyl-sn-glycerol-3-phosphate acyltransferase alpha (AGPAT1)
5. PA(18:0/22:5(7Z,10Z,13Z,16Z,19Z)) + Water => Phosphate + DG(18:0/22:5(7Z,10Z,13Z,16Z,19Z)/0:0); catalyst: Lipin 1 (LPIN1)
6. Nervonoyl-CoA + DG(18:0/22:5(7Z,10Z,13Z,16Z,19Z)/0:0) => Coenzyme A + TG(18:0/22:5(7Z,10Z,13Z,16Z,19Z)/24:1(15Z)); catalyst: Diacylglycerol O-acyltransferase 1 (DGAT1)

Linked pathways
Glycolysis via Dihydroxyacetone phosphate

Proteins
Glycerol-3-phosphate dehydrogenase [NAD(+)], cytoplasmic (GPD1, Q5EA88); Dihydroxyacetone phosphate acyltransferase (GNPAT, A4IF87); Lipin 1 (LPIN1, E1BPE8); Diacylglycerol O-acyltransferase 1 (DGAT1, Q8MK44); 1-acyl-sn-glycerol-3-phosphate acyltransferase alpha (AGPAT1, Q95JH2)

Metabolites
Clupanodonoyl-CoA; Coenzyme A; DG(18:0/22:5(7Z,10Z,13Z,16Z,19Z)/0:0); Dihydroxyacetone phosphate; Glycerol 3-phosphate; Hydrogen Ion; LPA(18:0/0:0); NAD; NADH; Nervonoyl-CoA; PA(18:0/22:5(7Z,10Z,13Z,16Z,19Z)); Phosphate; Stearoyl-CoA; TG(18:0/22:5(7Z,10Z,13Z,16Z,19Z)/24:1(15Z)); Water

References
PMID 8944226

Pathway: De Novo Triacylglycerol Biosynthesis TG(18:0/22:5(7Z,10Z,13Z,16Z,19Z)/24:1(15Z)) (SMP0074842, PW075858)